Exopolysaccharide biosynthesis - Carnobacterium sp. PL17GRE32
KEGG pathway carn00543
Organism: Carnobacterium sp. PL17GRE32 (Prokaryotes > Bacteria > Bacilli > Carnobacterium)
The steps and any description are KEGG's general ones. This genome's genes are matched to them by orthology.
Class: Metabolism > Glycan biosynthesis and metabolism

Extracellular polysaccharides or exopolysaccharides (EPS) are diverse macromolecules synthesized by microorganisms and secreted into the surrounding environment. Major parts of biofilms for bacterial communities are formed by exopolysaccharides, such as colonic acid, alginate, Psl polysaccharide, poly-N-acetyl-glucosamine and vibrio polysaccharide. Other examples of EPSs include amylovoran and stewartan in plant-pathogenic bacteria, as well as industrially used xanthan.

## Genes
  FPV25_02540: serine acetyltransferase [K00640; EC 2.3.1.30]
  FPV25_03300: serine acetyltransferase [K00640; EC 2.3.1.30]
